370_genome (pavan-kumar-s/community_modelling): noradrenaline and adrenaline degradation
Organism: an organism or community that the file does not name
59 reactions and 4 genes.

- H2O + NADP + 2,5-Dioxopentanoate <=> 2 H+ + 2-Oxoglutarate + NADPH in the cytosol. 2,5-dioxopentanoate:NADP+ 5-oxidoreductase (EC 1.2.1.3, 1.1.1.70), encoded by NODE_2_449791_447245.
- NAD + Ethanol <=> H+ + NADH + Acetaldehyde in the cytosol. Ethanol:NAD+ oxidoreductase (EC 1.1.1.1), encoded by NODE_2_349092_348025.
- H2O + NAD + Acetaldehyde => 2 H+ + NADH + Acetate in the cytosol. Acetaldehyde:NAD+ oxidoreductase (EC 1.2.1.3, 1.1.1.70), encoded by NODE_2_449791_447245.
- 2 H+ + NADH + beta-Alanine <=> H2O + NAD + 3-Aminopropanal in the cytosol. 3-aminopropanal:NAD+ oxidoreductase (EC 1.2.1.3, 1.1.1.70), encoded by NODE_2_449791_447245.
- NAD + Glycerol <=> H+ + NADH + D-Glyceraldehyde in the cytosol. Glycerol:NAD+ oxidoreductase (EC 1.1.1.1), encoded by NODE_1_1231051_1231869 or NODE_2_349092_348025.
- H2O + NAD + D-Glyceraldehyde => 2 H+ + NADH + Glycerate in the cytosol. D-Glyceraldehyde:NAD+ oxidoreductase (EC 1.2.1.3, 1.1.1.70), encoded by NODE_2_449791_447245.
- H2O + NADP + 4-Aminobutanal => 2 H+ + NADPH + GABA in the cytosol. 4-Aminobutyraldehyde:NAD+ oxidoreductase (EC 1.2.1.3, 1.1.1.70), encoded by NODE_2_449791_447245.
- NAD + Retinol <=> H+ + NADH + Retinal in the cytosol. Retinol:NAD+ oxidoreductase (EC 1.1.1.1), encoded by NODE_2_349092_348025.
- H2O + O2 + Tryptamine => NH3 + H2O2 + Indoleacetaldehyde in the cytosol. Tryptamine:oxygen oxidoreductase(deaminating)(flavin-containing) (EC 1.4.3.4, 1.4.3.9), encoded by NODE_2_583534_582386.
- H2O + NAD + Indoleacetaldehyde <=> 2 H+ + NADH + Indoleacetate in the cytosol. Indole-3-acetaldehyde:NAD+ oxidoreductase (EC 1.2.1.3, 1.1.1.70), encoded by NODE_2_449791_447245.
- H+ + NADH + Propanal <=> NAD + Optal in the cytosol. Propane-1,3-diol:NAD+ 1-oxidoreductase (EC 1.1.1.1), encoded by NODE_2_349092_348025.
- H2O + O2 + Tyramine => NH3 + H2O2 + 4-Hydroxyphenylacetaldehyde in the cytosol. Tyramine:oxygen oxidoreductase(deaminating)(flavin-containing) (EC 1.4.3.4, 1.4.3.9), encoded by NODE_2_583534_582386.
- NAD + Tyrosol <=> H+ + NADH + 4-Hydroxyphenylacetaldehyde in the cytosol. 4-Hydroxyphenylethanol:NAD+ oxidoreductase (EC 1.1.1.1), encoded by NODE_2_349092_348025.
- H2O + O2 + Aminoacetone => NH3 + H2O2 + 2-Oxopropanal in the cytosol. Aminoacetone:oxygen oxidoreductase(deaminating)(flavin-containing) (EC 1.4.3.4, 1.4.3.9), encoded by NODE_2_583534_582386.
- H2O + NAD + 2-Oxopropanal => Pyruvate + 2 H+ + NADH in the cytosol. ALDEHYDE DEHYDROGENASE (EC 1.2.1.3, 1.1.1.70), encoded by NODE_2_449791_447245.
- H2O + O2 + Arterenol => NH3 + H2O2 + 3,4-Dihydroxymandelaldehyde in the cytosol. 4-[(1R)-2-Amino-1-hydroxyethyl]-1,2-benzenediol:oxygen oxidoreductase(deaminating)(flavin-containing) (EC 1.4.3.4, 1.4.3.9), encoded by NODE_2_583534_582386.
- NAD + 3,4-Dihydroxyphenylethyleneglycol <=> H+ + NADH + 3,4-Dihydroxymandelaldehyde in the cytosol. 3,4-Dihydroxyphenylethyleneglycol:NAD+ oxidoreductase (EC 1.1.1.1), encoded by NODE_2_349092_348025.
- H2O + NAD + 3,4-Dihydroxymandelaldehyde <=> 2 H+ + NADH + Dihydroxymandelic acid in the cytosol. 3,4-Dihydroxymandelaldehyde:NAD+ oxidoreductase (EC 1.2.1.3, 1.1.1.70), encoded by NODE_2_449791_447245.
- H2O + NAD + 4-Aminobutanal => 2 H+ + NADH + GABA in the cytosol. 4-aminobutanal:NAD+ 1-oxidoreductase (EC 1.2.1.3, 1.1.1.70), encoded by NODE_2_449791_447245.
- NAD + 2-phenylethanol <=> H+ + NADH + alpha-Tolualdehyde in the cytosol. Phenylethylalcohol:NAD+ oxidoreductase (EC 1.1.1.1), encoded by NODE_2_349092_348025.
- H2O + O2 + Phenethylamine => NH3 + H2O2 + alpha-Tolualdehyde in the cytosol. Phenethylamine:oxygen oxidoreductase (deaminating) (EC 1.4.3.4, 1.4.3.9), encoded by NODE_2_583534_582386.
- H2O + O2 + Serotonin => NH3 + H2O2 + 5-Hydroxyindoleacetaldehyde in the cytosol. 5-Hydroxytryptamine:oxygen oxidoreductase(deaminating)(flavin-containing) (EC 1.4.3.4, 1.4.3.9), encoded by NODE_2_583534_582386.
- H2O + NAD + 5-Hydroxyindoleacetaldehyde <=> 2 H+ + NADH + 5-Hydroxyindoleacetate in the cytosol. 5-Hydroxyindoleacetaldehyde:NAD+ oxidoreductase (EC 1.2.1.3, 1.1.1.70), encoded by NODE_2_449791_447245.
- H2O + O2 + L-Adrenaline => H2O2 + Methanamine + 3,4-Dihydroxymandelaldehyde in the cytosol. 4-[(1R)-1-Hydroxy-2-(methylamino)ethyl]-1,2-benzenediol:oxygen oxidoreductase(deaminating)(flavin-containing) (EC 1.4.3.4, 1.4.3.9), encoded by NODE_2_583534_582386.
- H2O + NAD + 2-Propyn-1-al <=> 2 H+ + NADH + Propynoate in the cytosol. 2-Propyn-1-al:NAD+ oxidoreductase (EC 1.2.1.3, 1.1.1.70), encoded by NODE_2_449791_447245.
- 2 H2O + NAD + Glucurone => 3 H+ + NADH + D-Glucarate in the cytosol. D-Glucuronolactone:NAD+ oxidoreductase (EC 1.2.1.3, 1.1.1.70), encoded by NODE_2_449791_447245.
- H2O + NAD + 4-Trimethylammoniobutanal <=> 2 H+ + NADH + gamma-butyrobetaine in the cytosol. 4-Trimethylammoniobutanal:NAD+ 1-oxidoreductase (EC 1.2.1.3, 1.1.1.70), encoded by NODE_2_449791_447245.
- H2O + NAD + 3-Oxo-2-methylpropanoate <=> 2 H+ + NADH + Methylmalonate in the cytosol. (S)-Methylmalonate semialdehyde:NAD+ oxidoreductase (EC 1.2.1.3, 1.1.1.70), encoded by NODE_2_449791_447245.
- H2O + O2 + N-Acetylputrescine => NH3 + H2O2 + N4-Acetylaminobutanal in the cytosol. N-Acetylputrescine:oxygen oxidoreductase(deaminating)(flavin-containing) (EC 1.4.3.4, 1.4.3.9), encoded by NODE_2_583534_582386.
- H2O + NAD + N4-Acetylaminobutanal <=> 2 H+ + NADH + 4-Acetamidobutanoate in the cytosol. N4-Acetylaminobutanal:NAD+ oxidoreductase (EC 1.2.1.3, 1.1.1.70), encoded by NODE_2_449791_447245.
- H2O + NAD + Imidazole acetaldehyde <=> 2 H+ + NADH + 4-Imidazoleacetate in the cytosol. Imidazole acetaldehyde:NAD+ oxidoreductase (EC 1.2.1.3, 1.1.1.70), encoded by NODE_2_449791_447245.
- H2O + O2 + Dopamine => NH3 + H2O2 + Protocatechuatealdehyde in the cytosol. 4-(2-Aminoethyl)-1,2-benzenediol:oxygen oxidoreductase(deaminating)(flavin-containing) (EC 1.4.3.4, 1.4.3.9), encoded by NODE_2_583534_582386.
- H2O + NAD + Protocatechuatealdehyde <=> 2 H+ + NADH + Homoprotocatechuate in the cytosol. 3,4-Dihydroxyphenylacetaldehyde:NAD+ oxidoreductase (EC 1.2.1.3, 1.1.1.70), encoded by NODE_2_449791_447245.
- H2O + O2 + 3-Methylhistamine => NH3 + H2O2 + Methylimidazoleacetaldehyde in the cytosol. N-Methylhistamine:oxygen oxidoreductase (deaminating) (copper-containing) (EC 1.4.3.4, 1.4.3.9), encoded by NODE_2_583534_582386.
- NAD + 5beta-Cholestane-3alpha,7alpha,26-triol <=> H+ + NADH + 3alpha,7alpha-Dihydroxy-5beta-cholestan-26-al in the cytosol. rxn03282 (EC 1.1.1.1), encoded by NODE_2_349092_348025.
- H2O + NAD + 3alpha,7alpha-Dihydroxy-5beta-cholestan-26-al <=> 2 H+ + NADH + 3alpha,7alpha-Dihydroxy-5beta-cholestanate in the cytosol. 3alpha,7alpha-Dihydroxy-5beta-cholestan-26-al:NAD+ oxidoreductase (EC 1.2.1.3, 1.1.1.70), encoded by NODE_2_449791_447245.
- H2O + O2 + 3-Methoxytyramine => NH3 + H2O2 + 3-Methoxy-4-hydroxyphenylacetaldehyde in the cytosol. 3-Methoxytyramine:oxygen oxidoreductase (deaminating) (copper-containing) (EC 1.4.3.4, 1.4.3.9), encoded by NODE_2_583534_582386.
- H2O + O2 + L-Normetanephrine => NH3 + H2O2 + 3-Methoxy-4-hydroxyphenylglycolaldehyde in the cytosol. L-Normetanephrine:oxygen oxidoreductase (deaminating) (copper-containing) (EC 1.4.3.4, 1.4.3.9), encoded by NODE_2_583534_582386.
- H2O + NAD + 3-Methoxy-4-hydroxyphenylglycolaldehyde <=> 2 H+ + NADH + Vanillylmandelic acid in the cytosol. 3-Methoxy-4-hydroxyphenylglycolaldehyde:NAD+ oxidoreductase (EC 1.2.1.3, 1.1.1.70), encoded by NODE_2_449791_447245.
- H2O + O2 + L-Metanephrine => H2O2 + Methanamine + 3-Methoxy-4-hydroxyphenylglycolaldehyde in the cytosol. L-Metanephrine:oxygen oxidoreductase (deaminating) (flavin-containing) (EC 1.4.3.4, 1.4.3.9), encoded by NODE_2_583534_582386.
- O2 + 3-Hydroxykynurenamine => NH3 + H2O2 + Quinoline-4,8-diol in the cytosol. 3-Hydroxykynurenamine:oxygen oxidoreductase(deaminating)(flavin-containing) (EC 1.4.3.4, 1.4.3.9), encoded by NODE_2_583534_582386.
- O2 + 5-Hydroxykynurenamine => NH3 + H2O2 + Quinoline-4,6-diol in the cytosol. 5-Hydroxykynurenamine:oxygen oxidoreductase(deaminating)(flavin-containing) (EC 1.4.3.4, 1.4.3.9), encoded by NODE_2_583534_582386.
- H2O + NAD + 2-Chloroethanal <=> 2 H+ + NADH + Chloroacetic acid in the cytosol. Chloroacetaldehyde:NAD+ oxidoreductase (EC 1.2.1.3, 1.1.1.70), encoded by NODE_2_449791_447245.
- NAD + Isoamyl alcohol <=> H+ + NADH + 3-Methylbutanal in the cytosol. 3-Methylbutanol:NAD(P) oxidoreductase (EC 1.1.1.1), encoded by NODE_2_349092_348025.
- H2O + NAD + Perillaldehyde <=> 2 H+ + NADH + Perillic acid in the cytosol. Aldehyde:NAD+ oxidoreductase (EC 1.2.1.3, 1.1.1.70), encoded by NODE_2_449791_447245.
- NAD + 1-Naphthalenemethanol <=> H+ + NADH + 1-Naphthaldehyde in the cytosol. 1-hydroxymethylnaphthalene:NAD+ oxidoreductase (EC 1.1.1.1), encoded by NODE_2_349092_348025.
- NAD + (2-Naphthyl)methanol <=> H+ + NADH + 2-Naphthaldehyde in the cytosol. (2-naphthyl)methanol:NAD+ oxidoreductase (EC 1.1.1.1), encoded by NODE_2_349092_348025.
- H+ + NADH + Chloral hydrate => H2O + NAD + Trichloroethanol in the cytosol. Trichloroethanol:NAD+ oxidoreductase (EC 1.1.1.1), encoded by NODE_2_349092_348025.
- H2O + NAD + octanal <=> 2 H+ + NADH + octanoate in the cytosol. 1-octanal dehydrogenase (NAD+) (EC 1.2.1.3, 1.1.1.70), encoded by NODE_2_449791_447245.
- H2O + NAD + 1-Octanal <=> 2 H+ + NADH + octanoate in the cytosol. fatty aldehyde dehydrogenase (EC 1.2.1.3, 1.1.1.70), encoded by NODE_2_449791_447245.
- H+ + NADH + Aldophosphamide <=> NAD + Alcophosphamide in the cytosol. alcophosphamide:NAD+ oxidoreductase (EC 1.1.1.1), encoded by NODE_2_349092_348025.
- NAD + 2-Phenyl-1,3-propanediol monocarbamate <=> H+ + NADH + 3-Carbamoyl-2-phenylpropionaldehyde in the cytosol. 2-phenyl-1,3-propanediol monocarbamate:NAD+ oxidoreductase (EC 1.1.1.1), encoded by NODE_2_349092_348025.
- NAD + 4-Hydroxy-5-phenyltetrahydro-1,3-oxazin-2-one <=> H+ + NADH + 5-Phenyl-1,3-oxazinane-2,4-dione in the cytosol. 4-hydroxy-5-phenyltetrahydro-1,3-oxazin-2-one:NAD+ oxidoreductase (EC 1.1.1.1), encoded by NODE_2_349092_348025.
- H2O + O2 + Didemethylcitalopram => NH3 + H2O2 + Citalopram aldehyde in the cytosol. didemethylcitalopram:oxygen oxidoreductase(deaminating)(flavin-containing) (EC 1.4.3.4, 1.4.3.9), encoded by NODE_2_583534_582386.
- H2O + O2 + Citalopram => H2O2 + Citalopram aldehyde + (CH3)2NH in the cytosol. Citalopram:oxygen oxidoreductase(deaminating)(flavin-containing) (EC 1.4.3.4, 1.4.3.9), encoded by NODE_2_583534_582386.
- H2O + O2 + Demethylcitalopram => H2O2 + Methanamine + Citalopram aldehyde in the cytosol. Demethylcitalopram:oxygen oxidoreductase(deaminating)(flavin-containing) (EC 1.4.3.4, 1.4.3.9), encoded by NODE_2_583534_582386.
- NAD + trans-3-Chloro-2-propene-1-ol <=> H+ + NADH + 3-Chloroallyl aldehyde in the cytosol. trans-3-Chloro-2-propene-1-ol:NAD+ oxidoreductase (EC 1.1.1.1), encoded by NODE_2_349092_348025.
- NAD + cis-3-Chloro-2-propene-1-ol <=> H+ + NADH + cis-3-Chloroallyl aldehyde in the cytosol. cis-3-Chloro-2-propene-1-ol:NAD+ oxidoreductase (EC 1.1.1.1), encoded by NODE_2_349092_348025.
- H2O + NAD + 3-Butyn-1-al <=> 2 H+ + NADH + 3-Butynoate in the cytosol. 3-Butyn-1-al:NAD+ oxidoreductase (EC 1.2.1.3, 1.1.1.70), encoded by NODE_2_449791_447245.